tetrahydrofolate biosynthesis II in an organism or community that the file does not name
Subsystem of GCA_025147485.1 (dienerlab/2026_strain_course), a genome-scale metabolic model of an organism or community that the file does not name. It holds 4 reactions and 2 genes.

- ATP + L-Glutamate + 10-Formyltetrahydrofolate => H+ + ADP + Phosphate + 10-Formyl-THF-L-glutamate in the cytosol. 10-Formyltetrahydrofolate:L-glutamate ligase (ADP-forming) (EC 6.3.2.12), encoded by CP102263_1_3328.
- ABEE + 6-hydroxymethyl dihydropterin => H2O + Dihydropteroate in the cytosol. 2-amino-4-hydroxy-6-hydroxymethyl-7,8-dihydropteridine:4-aminobenzoate 2-amino-4-hydroxydihydropteridine-6-methenyltransferase (EC 2.5.1.15), encoded by CP102263_1_506.
- ATP + L-Glutamate + Dihydropteroate => H+ + ADP + Phosphate + Dihydrofolate in the cytosol. 7,8-dihydropteroate:L-glutamate ligase (ADP-forming) (EC 6.3.2.12), encoded by CP102263_1_3328.
- ABEE + 2-Amino-4-hydroxy-6-hydroxymethyl-7-8-dihydropteridinediphosphate => H+ + PPi + Dihydropteroate in the cytosol. 2-amino-4-hydroxy-6-hydroxymethyl-7,8-dihydropteridine-diphosphate:4-aminobenzoate 2-amino-4-hydroxydihydropteridine-6-methenyltransferase (EC 2.5.1.15), encoded by CP102263_1_506.

Genes: CP102263_1_3328, CP102263_1_506